polyphosphate metabolism in an organism or community that the file does not name
Subsystem of R_gnavus (DriesClose/Validation-PaRMMoSaHN), a genome-scale metabolic model of an organism or community that the file does not name. It holds 3 reactions and 2 genes.

1. polyphosphate kinase (rxn00104_c0), EC 2.7.4.1
   PPi + ATP ⇌ ADP + Triphosphate  (cytosol)
   Genes: BPNJPA_06000 or BPNJPA_11585

2. Guanosine 3'-diphosphate 5'-triphosphate 5'-phosphohydrolase (rxn02449_c0), EC 3.6.1.40
   H2O + Guanosine 5'-triphosphate,3'-diphosphate → Phosphate + H+ + Guanosine 3',5'-bis(diphosphate)  (cytosol)

3. polyphosphate kinase (rxn09176_c0), EC 2.7.4.1
   Phosphate + ATP → PPi + ADP  (cytosol)
   Genes: BPNJPA_06000 or BPNJPA_11585